Pathway: Terpenoid backbone biosynthesis - Paenibacillus sp. URB8-2
KEGG pathway paub00900
Organism: Paenibacillus sp. URB8-2 (Prokaryotes > Bacteria > Bacilli > Paenibacillus)
Projected from a reference pathway through KEGG orthologs, so not all of it need apply to this organism.
Only part of this genome's gene assignments is listed here.
Class: Metabolism > Metabolism of terpenoids and polyketides

[C5 isoprenoid biosynthesis, non-mevalonate pathway (module M00096, complete in this genome)]
Step 1: D-Glyceraldehyde 3-phosphate + Pyruvate <=> 1-Deoxy-D-xylulose 5-phosphate. Pyruvate + D-Glyceraldehyde 3-phosphate <=> 1-Deoxy-D-xylulose 5-phosphate + CO2 (R05636, EC 2.2.1.7). Catalysed by 1-deoxy-D-xylulose-5-phosphate synthase: dxs (PUR_35060).
Step 2: 1-Deoxy-D-xylulose 5-phosphate => 2-C-Methyl-D-erythritol 4-phosphate. 2-C-Methyl-D-erythritol 4-phosphate + NADP+ <=> 1-Deoxy-D-xylulose 5-phosphate + NADPH + H+ (R05688, EC 1.1.1.267). Catalysed by 1-deoxy-D-xylulose-5-phosphate reductoisomerase: dxr2 (PUR_30750).
Step 3: 2-C-Methyl-D-erythritol 4-phosphate => 4-(Cytidine 5'-diphospho)-2-C-methyl-D-erythritol. 2-C-Methyl-D-erythritol 4-phosphate + CTP <=> 4-(Cytidine 5'-diphospho)-2-C-methyl-D-erythritol + Diphosphate (R05633, EC 2.7.7.60). Catalysed by 2-C-methyl-D-erythritol 4-phosphate cytidylyltransferase / 2-C-methyl-D-erythritol 2,4-cyclodiphosphate synthase: ispDF (PUR_46480).
Step 4: 4-(Cytidine 5'-diphospho)-2-C-methyl-D-erythritol => 2-Phospho-4-(cytidine 5'-diphospho)-2-C-methyl-D-erythritol. 4-(Cytidine 5'-diphospho)-2-C-methyl-D-erythritol + ATP <=> 2-Phospho-4-(cytidine 5'-diphospho)-2-C-methyl-D-erythritol + ADP (R05634, EC 2.7.1.148). Catalysed by 4-diphosphocytidyl-2-C-methyl-D-erythritol kinase: ispE (PUR_00320).
Step 5: 2-Phospho-4-(cytidine 5'-diphospho)-2-C-methyl-D-erythritol => 2-C-Methyl-D-erythritol 2,4-cyclodiphosphate. 2-Phospho-4-(cytidine 5'-diphospho)-2-C-methyl-D-erythritol <=> 2-C-Methyl-D-erythritol 2,4-cyclodiphosphate + CMP (R05637, EC 4.6.1.12). Catalysed by 2-C-methyl-D-erythritol 4-phosphate cytidylyltransferase / 2-C-methyl-D-erythritol 2,4-cyclodiphosphate synthase: ispDF.
Step 6: 2-C-Methyl-D-erythritol 2,4-cyclodiphosphate => 1-Hydroxy-2-methyl-2-butenyl 4-diphosphate. 2-C-Methyl-D-erythritol 2,4-cyclodiphosphate + 2 Reduced ferredoxin <=> 1-Hydroxy-2-methyl-2-butenyl 4-diphosphate + H2O + 2 Oxidized ferredoxin (R08689, EC 1.17.7.1). Catalysed by (E)-4-hydroxy-3-methylbut-2-enyl-diphosphate synthase: ispG (PUR_39900). Alternatively: 1-Hydroxy-2-methyl-2-butenyl 4-diphosphate + H2O + Oxidized flavodoxin <=> 2-C-Methyl-D-erythritol 2,4-cyclodiphosphate + Reduced flavodoxin (R10859, EC 1.17.7.3). Catalysed by (E)-4-hydroxy-3-methylbut-2-enyl-diphosphate synthase: ispG.
Step 7: 1-Hydroxy-2-methyl-2-butenyl 4-diphosphate => Isopentenyl diphosphate. 1-Hydroxy-2-methyl-2-butenyl 4-diphosphate + 2 Reduced ferredoxin + 2 H+ <=> Isopentenyl diphosphate + 2 Oxidized ferredoxin + H2O (R05884, EC 1.17.7.4). Catalysed by 4-hydroxy-3-methylbut-2-en-1-yl diphosphate reductase: ispH (PUR_18140).
Step 8: Isopentenyl diphosphate <=> Dimethylallyl diphosphate (R01123, EC 5.3.3.2). Catalysed by isopentenyl-diphosphate Delta-isomerase: fni (PUR_48300).

[C10-C20 isoprenoid biosynthesis, bacteria (module M00364, complete in this genome)]
Step 1: Dimethylallyl diphosphate + Isopentenyl diphosphate => Geranyl diphosphate. Dimethylallyl diphosphate + Isopentenyl diphosphate <=> Diphosphate + Geranyl diphosphate (R01658, EC 2.5.1.1). Catalysed by geranylgeranyl diphosphate synthase, type II: ispA (PUR_35070).
Step 2: Geranyl diphosphate + Isopentenyl diphosphate => trans,trans-Farnesyl diphosphate. Geranyl diphosphate + Isopentenyl diphosphate <=> Diphosphate + trans,trans-Farnesyl diphosphate (R02003, EC 2.5.1.10). Catalysed by geranylgeranyl diphosphate synthase, type II: ispA.
Step 3: trans,trans-Farnesyl diphosphate + Isopentenyl diphosphate => Geranylgeranyl diphosphate. trans,trans-Farnesyl diphosphate + Isopentenyl diphosphate <=> Diphosphate + Geranylgeranyl diphosphate (R02061, EC 2.5.1.29). Catalysed by geranylgeranyl diphosphate synthase, type II: ispA.

[Further reactions]
trans-Anhydromevalonate 5-phosphate => Isopentenyl phosphate. trans-Anhydromevalonate 5-phosphate <=> Isopentenyl phosphate + CO2 (R12895, EC 4.1.1.126). Catalysed by flavin prenyltransferase: ubiX (PUR_33480).
1-Hydroxy-2-methyl-2-butenyl 4-diphosphate => Dimethylallyl diphosphate. Dimethylallyl diphosphate + 2 Oxidized ferredoxin + H2O <=> 1-Hydroxy-2-methyl-2-butenyl 4-diphosphate + 2 Reduced ferredoxin + 2 H+ (R08210, EC 1.17.7.4). Catalysed by 4-hydroxy-3-methylbut-2-en-1-yl diphosphate reductase: ispH.
trans,trans-Farnesyl diphosphate => di-trans,poly-cis-Undecaprenyl diphosphate. trans,trans-Farnesyl diphosphate + 8 Isopentenyl diphosphate <=> di-trans,poly-cis-Undecaprenyl diphosphate + 8 Diphosphate (R06447, EC 2.5.1.31). Catalysed by undecaprenyl diphosphate synthase: uppS (PUR_30770).
trans,trans-Farnesyl diphosphate => all-trans-Heptaprenyl diphosphate. trans,trans-Farnesyl diphosphate + 4 Isopentenyl diphosphate <=> all-trans-Heptaprenyl diphosphate + 4 Diphosphate (R09247, EC 2.5.1.30). Catalysed by heptaprenyl diphosphate synthase component 1: PUR_33510.

[Modules complete in this genome]
C10-C20 isoprenoid biosynthesis, bacteria (M00364)
C5 isoprenoid biosynthesis, non-mevalonate pathway (M00096)
